AGORA2 Staphylococcus aureus subsp aureus VRS1: Drug metabolism
Organism: Staphylococcus aureus subsp aureus VRS1
4 reactions and 3 genes.

reaction | equation | compartment | EC | gene rule | PMID
5-aminosalicylic acid acetylation | 5-Aminosalicylic Acid (Mesalamine) [extracellular space] + Acetyl-CoA [cytosol] → N-Acetyl-5-Aminosalicylic Acid [extracellular space] + CoA [cytosol] | several | - | 1116214.3.2564_49.peg | -
Glycerone Phosphate Phosphohydrolase (Fostamatinib) | O2 [extracellular space] + R788 (Fostamatinib) [extracellular space] → CO2 [extracellular space] + H+ [cytosol] + phosphate [cytosol] + R406 [extracellular space] | several | - | 1116214.3.2494.peg | -
Cytidine Deaminase (Gemcitabine) | Gemcitabine + H2O + H+ → 2,2-Difluorodeoxyuridine + Ammonium | cytosol | - | 1116214.3.1442.peg | -
5-aminosalicylic acid acetylation | Acetyl-CoA [cytosol] + Isoniazid [extracellular space] ⇌ N-Acetylisoniazid [extracellular space] + CoA [cytosol] | several | - | 1116214.3.2564_49.peg | -